A KEGG organism pathway
Organism: Lysobacter antibioticus 76 (Prokaryotes > Bacteria > other Gammaproteobacteria > Lysobacter)
The steps and any description are KEGG's general ones. This genome's genes are matched to them by orthology.

Interactions and regulation (reference wiring, genes placed by orthology)
- Key: -> activation, -| inhibition, => induced expression, =| repressed expression, --- binding, -+- dissociation, ..> indirect effect, -/- lost interaction, ... state change.
- Orthophosphate is linked to phoR (relation type not given)
- phoR -> phoB (phosphorylation)
- phoB => akp3
- Magnesium cation is linked to LA76x_0987 [phoQ] (relation type not given)
- LA76x_0987 [phoQ] -> LA76x_0986 [phoP] (phosphorylation)
- Polymyxin B is linked to LA76x_0987 [phoQ] (relation type not given)
- LA76x_3566 [creC] -> LA76x_3567 [creB] (phosphorylation)
- Copper is linked to LA76x_3420 [cusS] (relation type not given)
- LA76x_3420 [cusS] -> LA76x_3421 [cusR] (phosphorylation)
- Potassium cation -> kdpD
- kdpD -> LA76x_2041 [kdpE] (phosphorylation)
- LA76x_2041 [kdpE] => kdpA; kdpB; kdpC
- LA76x_1799 [desK] -> LA76x_1800 [desR] (phosphorylation)
- LA76x_1800 [desR] => LA76x_3788 [FAD6]
- LA76x_4512 [tctE] -> LA76x_4513 [tctD] (phosphorylation)
- glnD -> LA76x_4646 [glnB]
- LA76x_4646 [glnB] -> LA76x_4737 [glnL]
- LA76x_4737 [glnL] -> ntrC (phosphorylation)
- ntrC => glnA
- Nitrogen is linked to LA76x_4737 [glnL] (relation type not given)
- LA76x_1200 [pilS] -> the complex of LA76x_1199 [pilR] + rpoN (phosphorylation)
- the complex of LA76x_1199 [pilR] + rpoN => pilA/LA76x_0359 [pilA]/LA76x_1197 [pilA]
- the complex of LA76x_4072 [pilJ] + LA76x_4071 [chpA] + LA76x_4073 [pilI] -> LA76x_4075 [pilG]; LA76x_2484 [pilH]/LA76x_4074 [pilH] (phosphorylation)
- the complex of LA76x_0688 [wspA] + LA76x_0689 [wspB]/LA76x_0691 [wspD] + LA76x_0692 [wspE] -> wspR; LA76x_0693 [wspF] (phosphorylation)
- LA76x_0693 [wspF] -| LA76x_0688 [wspA] (demethylation)
- wspR is linked to 3',5'-Cyclic diGMP (relation type not given)
- LA76x_4071 [chpA] -> LA76x_4070 [chpB] (phosphorylation)
- LA76x_4070 [chpB] -| LA76x_4072 [pilJ] (demethylation)
- LA76x_0690 [wspC] -> LA76x_0688 [wspA] (methylation)
- LA76x_0567 [algZ]/LA76x_0793 [algZ]/LA76x_2607 [algZ] -> LA76x_0794 [algR] (phosphorylation)
- cis-11-Methyl-2-dodecenoic acid/12-Methyltetradecanoic acid is linked to rpfC (relation type not given)
- rpfC -> LA76x_2796 [rpfG] (phosphorylation)
- rpfC -+- LA76x_2794 [rpfF]
- LA76x_2796 [rpfG] ..> rpoN
- LA76x_2702 [regB]/LA76x_2945 [regB] -> LA76x_2703 [regA]/LA76x_2944 [regA]/LA76x_4813 [regA] (phosphorylation)
- LA76x_2703 [regA]/LA76x_2944 [regA]/LA76x_4813 [regA] => petA; LA76x_1718 [CYTB]; LA76x_1719 [CYC1]; cydA/LA76x_0287 [cydA]; cydB; LA76x_2903 [cydX]

Genes
- phoR (LA76x_3555): phosphate regulon sensor kinase PhoR [K07636; EC 2.7.13.3]
- phoB (LA76x_3554): phosphate regulon transcriptional regulatory protein PhoB [K07657]
- akp3 (LA76x_3743): alkaline phosphatase 3, intestine, not Mn requiring [K01077; EC 3.1.3.1]
- LA76x_2686: phoD-like phosphatase family protein [K01113; EC 3.1.3.1]
- pstS (LA76x_1962): phosphate ABC transporter, phosphate-binding protein PstS [K02040]
- pstS (LA76x_1963): phosphate ABC transporter, phosphate-binding protein PstS [K02040]
- LA76x_1973: PBP superfamily domain protein [K02040]
- LA76x_0987: histidine kinase-, DNA gyrase B-, and HSP90-like ATPase family protein [K07637; EC 2.7.13.3]
- LA76x_0986: transcriptional regulatory, C terminal family protein [K07660]
- LA76x_3488: peptidase Do family protein [K04771; EC 3.4.21.107]
- LA76x_3566: HAMP domain protein [K07641; EC 2.7.13.3]
- LA76x_3567: transcriptional regulatory, C terminal family protein [K07663]
- LA76x_3420: heavy metal sensor kinase family protein [K07644; EC 2.7.13.3]
- LA76x_3421: response regulator [K07665]
- kdpD (LA76x_2042): sensor protein KdpD [K07646; EC 2.7.13.3]
- LA76x_2041: transcriptional regulatory, C terminal family protein [K07667]
- kdpA (LA76x_2046): K+-transporting ATPase, A subunit [K01546]
- kdpB (LA76x_2045): K+-transporting ATPase, B subunit [K01547; EC 7.2.2.6]
- kdpC (LA76x_2044): K+-transporting ATPase, C subunit [K01548]
- LA76x_4512: HAMP domain protein [K07649; EC 2.7.13.3]
- LA76x_4513: response regulator [K07774]
- LA76x_4591: cytochrome oxidase assembly family protein [K02259; EC 1.17.99.9]
- dnaA (LA76x_0001): chromosomal replication initiator protein DnaA [K02313]
- LA76x_4297: hypothetical protein [K14205; EC 2.3.2.3]
- LA76x_0750: D-ala-D-ala dipeptidase family protein [K08641; EC 3.4.13.22]
- LA76x_3608: D-alanyl-D-alanine carboxypeptidase family protein [K07260; EC 3.4.17.14]
- LA76x_4685: hpcH/HpaI aldolase/citrate lyase family protein [K01644; EC 4.1.3.34]
- LA76x_0567: histidine kinase family protein [K08082; EC 2.7.13.3]
- LA76x_0793: histidine kinase family protein [K08082; EC 2.7.13.3]
- LA76x_2607: histidine kinase family protein [K08082; EC 2.7.13.3]
- LA76x_0794: response regulator [K08083]
- LA76x_5193: ABC transporter family protein [K09697; EC 7.2.2.4]
- LA76x_5194: ABC-2 transporter family protein [K09696]
- LA76x_0453: bacterial regulatory, luxR family protein [K07689]
- LA76x_0698: bacterial regulatory, luxR family protein [K07689]
- LA76x_2291: bacterial regulatory, luxR family protein [K07689]
- LA76x_4988: bacterial regulatory, luxR family protein [K07689]
- LA76x_5115: bacterial regulatory, luxR family protein [K07689]
- csrA (LA76x_2037): carbon storage regulator [K03563]
- LA76x_4846: sensory box protein [K07679; EC 2.7.13.3]
- LA76x_1460: beta-lactamase family protein [K01467; EC 3.5.2.6]
- LA76x_1799: histidine kinase-, DNA gyrase B-, and HSP90-like ATPase family protein [K07778; EC 2.7.13.3]
- LA76x_1800: bacterial regulatory, luxR family protein [K07693]
- LA76x_3788: fatty acid desaturase family protein [K10255; EC 1.14.19.23, 1.14.19.45]
- LA76x_0121: spore Coat Protein U domain protein [K27078]
- LA76x_0124: spore Coat Protein U domain protein [K27078]
- LA76x_0123: gram-negative pili assembly chaperone, N-terminal domain protein [K07346]
- LA76x_0122: type VII secretion system (T7SS), usher family protein [K07347]
- glnD (LA76x_1930): protein-P-II uridylyltransferase [K00990; EC 2.7.7.59]
- LA76x_4646: nitrogen regulatory P-II family protein [K04751]
- LA76x_4737: his Kinase A domain protein [K07708; EC 2.7.13.3]
- ntrC (LA76x_4736): nitrogen regulation protein NR [K07712]
- glnA (LA76x_4829): glutamine synthetase, type I [K01915; EC 6.3.1.2]
- LA76x_4915: C4-dicarboxylate anaerobic carrier family protein [K02106]
- LA76x_3181: acetyl-CoA C-acetyltransferase family protein [K00626; EC 2.3.1.9]
- LA76x_4732: putative ACETYL-COA ACYLTRANSFERASE FADA2 [K00626; EC 2.3.1.9]
- dctA (LA76x_3884): dctA dicarboxylate transporter [K11103]
- LA76x_1200: his Kinase A domain protein [K02668; EC 2.7.13.3]
- LA76x_1199: bacterial regulatory, Fis family protein [K02667]
- rpoN (LA76x_1566): RNA polymerase sigma-54 factor [K03092]
- LA76x_0359: pilin family protein [K02650]
- pilA (LA76x_1196): type IV pilin structural subunit [K02650]
- LA76x_1197: prepilin-type N-terminal cleavage/methylation domain protein [K02650]
- LA76x_2704: AAA domain family protein [K07715]
- LA76x_4072: methyl-accepting chemotaxis (MCP) signaling domain protein [K02660]
- LA76x_4073: cheW-like domain protein [K02659]
- LA76x_4071: response regulator [K06596]
- LA76x_4075: response regulator [K02657]
- LA76x_2484: response regulator [K02658]
- LA76x_4074: response regulator [K02658]
- LA76x_4070: cheB methylesterase family protein [K06597]
- LA76x_4069: cheW-like domain protein [K06598]
- LA76x_0690: cheR methyltransferase, SAM binding domain protein [K13486]
- LA76x_0688: methyl-accepting chemotaxis (MCP) signaling domain protein [K13487]
- LA76x_0689: cheW-like domain protein [K13488]
- LA76x_0691: cheW-like domain protein [K13489]
- LA76x_0692: response regulator [K13490]
- LA76x_0693: cheB methylesterase family protein [K13491; EC 3.1.1.61]
- wspR (LA76x_0694): response regulator [K11444; EC 2.7.7.65]
- LA76x_2654: TRAP transporter solute receptor, DctP family protein [K11688]
- LA76x_2655: tripartite ATP-independent periplasmic transporter, DctQ component family protein [K11689]
- LA76x_2656: TRAP transporter, DctM subunit [K11690]
- rpfC (LA76x_2795): sensory/regulatory protein rpfC [K10715; EC 2.7.13.3]
- LA76x_2796: response regulator [K13815]
- crp (LA76x_1051): CRP transcriptional dual regulator [K10914]
- LA76x_4414: cyclic nucleotide-binding domain protein [K10914]
- LA76x_2794: enoyl-CoA hydratase/isomerase family protein [K13816]
- glsA (LA76x_0882): glutaminase A [K01425; EC 3.5.1.2]
- LA76x_2702: histidine kinase-, DNA gyrase B-, and HSP90-like ATPase family protein [K15011; EC 2.7.13.3]
- LA76x_2945: his Kinase A domain protein [K15011; EC 2.7.13.3]
- LA76x_2703: bacterial regulatory, Fis family protein [K15012]
- LA76x_2944: bacterial regulatory, Fis family protein [K15012]
- LA76x_4813: bacterial regulatory, Fis family protein [K15012]
- petA (LA76x_1717): ubiquinol-cytochrome c reductase, iron-sulfur subunit [K00411; EC 7.1.1.8]
- LA76x_1718: cytochrome b(C-terminal)/b6/petD family protein [K00412]
- LA76x_1719: cytochrome C1 family protein [K00413]
- LA76x_0287: bacterial Cytochrome Ubiquinol Oxidase family protein [K00425; EC 7.1.1.7]
- cydA (LA76x_2905): cytochrome d ubiquinol oxidase subunit 1 [K00425; EC 7.1.1.7]
- cydB (LA76x_0288): cytochrome d ubiquinol oxidase, subunit II [K00426; EC 7.1.1.7]
- cydB (LA76x_2904): cytochrome d ubiquinol oxidase, subunit II [K00426; EC 7.1.1.7]
- LA76x_2903: cyd operon protein YbgT [K00424; EC 7.1.1.7]
- hlyB (LA76x_0461): alpha-hemolysin translocation ATP-binding protein hlyB [K12530]
- hlyB (LA76x_4095): alpha-hemolysin translocation ATP-binding protein hlyB [K12530]
- LA76x_0462: type I secretion membrane fusion, HlyD family protein [K12532]
- LA76x_4094: type I secretion membrane fusion, HlyD family protein [K12532]
- hlyB (LA76x_0463): alpha-hemolysin translocation ATP-binding protein hlyB [K12531]
- hlyB (LA76x_4093): alpha-hemolysin translocation ATP-binding protein hlyB [K12531]
- LA76x_4265: type I secretion outer membrane, TolC family protein [K12340]
- LA76x_3383: polysaccharide biosynthesis/export family protein [K01991]
- LA76x_2210: low molecular weight phosphotyrosine phosphatase family protein [K25307; EC 3.1.3.48]
- LA76x_3386: putative acid phosphatase Wzb [K25307; EC 3.1.3.48]
- etk (LA76x_3387): tyrosine-protein kinase etk [K16692; EC 2.7.10.3]
- LA76x_3389: UDP-N-acetylglucosamine 2-epimerase [K01791; EC 5.1.3.14]
- LA76x_3390: nucleotide sugar dehydrogenase family protein [K02472; EC 1.1.1.336]
- celA1 (LA76x_0665): endoglucanase 1 [K01179; EC 3.2.1.4]
- LA76x_2681: cellulase family protein [K01179; EC 3.2.1.4]
- LA76x_3404: fecR family protein [K07165]
- LA76x_4334: fecR family protein [K07165]
- LA76x_4752: fecR family protein [K07165]

The pathway described above: Two-component system - Lysobacter antibioticus 76
KEGG pathway lab02020
Class: Environmental Information Processing > Signal transduction

Two-component signal transduction systems enable bacteria to sense, respond, and adapt to changes in their environment or in their intracellular state. Each two-component system consists of a sensor protein-histidine kinase (HK) and a response regulator (RR). In the prototypical two-component pathway, the sensor HK phosphorylates its own conserved His residue in response to a signal(s) in the environment. Subsequently, the phosphoryl group of HK is transferred onto a specific Asp residue on the RR. The activated RR can then effect changes in cellular physiology, often by regulating gene expression. Two-component pathways thus often enable cells to sense and respond to stimuli by inducing changes in transcription.
